A KEGG organism pathway
Organism: Mixta gaviniae (Prokaryotes > Bacteria > Enterobacteria > Mixta) (part 2 of 2)
Derived from the reference map by orthology, which does not show that the pathway is active here.

## Further reactions
Uroporphyrinogen III <=> Precorrin 2. 2 S-Adenosyl-L-methionine + Uroporphyrinogen III <=> 2 S-Adenosyl-L-homocysteine + Precorrin 2 (R03194, EC 2.1.1.107). Catalysed by uroporphyrin-III C-methyltransferase / precorrin-2 dehydrogenase / sirohydrochlorin ferrochelatase: cobA (C2E15_01855), cobA (C2E15_16780); uroporphyrin-III C-methyltransferase: cobA (C2E15_09485); uroporphyrin-III C-methyltransferase: C2E15_20285.
Precorrin 2 <=> Sirohydrochlorin. Precorrin 2 + NAD+ <=> Sirohydrochlorin + NADH + H+ (R03947, EC 1.3.1.76). Catalysed by uroporphyrin-III C-methyltransferase / precorrin-2 dehydrogenase / sirohydrochlorin ferrochelatase: cobA.
3-Phospho-D-glycerate <=> 3-Phosphonooxypyruvate. 3-Phospho-D-glycerate + NAD+ <=> 3-Phosphonooxypyruvate + NADH + H+ (R01513, EC 1.1.1.95). Catalysed by D-3-phosphoglycerate dehydrogenase / 2-oxoglutarate reductase: C2E15_17275.
Glycerone phosphate <=> Methylglyoxal. Glycerone phosphate <=> Methylglyoxal + Orthophosphate (R01016, EC 4.2.3.3). Catalysed by methylglyoxal synthase: C2E15_07860.
D-Fructose 6-phosphate <=> D-Erythrose 4-phosphate. D-Fructose 6-phosphate + Orthophosphate <=> Acetyl phosphate + D-Erythrose 4-phosphate + H2O (R00761, EC 4.1.2.22). Catalysed by xylulose-5-phosphate/fructose-6-phosphate phosphoketolase: C2E15_01015.
D-Ribose 5-phosphate <=> 5-Phospho-alpha-D-ribose 1-diphosphate. ATP + D-Ribose 5-phosphate <=> AMP + 5-Phospho-alpha-D-ribose 1-diphosphate (R01049, EC 2.7.6.1). Catalysed by ribose-phosphate pyrophosphokinase: C2E15_09345.
L-Serine <=> O-Acetyl-L-serine. L-Serine + Acetyl-CoA <=> O-Acetyl-L-serine + CoA (R00586, EC 2.3.1.30). Catalysed by serine O-acetyltransferase: C2E15_20725.
Hydrogen sulfide + O-Acetyl-L-serine <=> Acetate + L-Cysteine. O-Acetyl-L-serine + Hydrogen sulfide <=> L-Cysteine + Acetate (R00897, EC 2.5.1.47). Catalysed by cysteine synthase: C2E15_05925.
L-Serine <=> 5,10-Methylenetetrahydromethanopterin. L-Serine + 5,6,7,8-Tetrahydromethanopterin <=> 5,10-Methylenetetrahydromethanopterin + Glycine + H2O (R09099, EC 2.1.2.1). Catalysed by glycine hydroxymethyltransferase: C2E15_16000.
2-Phospho-D-glycerate <=> 3-Phospho-D-glycerate (R01518, EC 5.4.2.11). Catalysed by 2,3-bisphosphoglycerate-dependent phosphoglycerate mutase: C2E15_06850; 2,3-bisphosphoglycerate-dependent phosphoglycerate mutase: C2E15_03985.
alpha-D-Glucose 6-phosphate <=> beta-D-Fructose 6-phosphate (R02740, EC 5.3.1.9). Catalysed by glucose-6-phosphate isomerase: C2E15_19800.
4-Hydroxybenzoate <=> Phenol. 4-Hydroxybenzoate <=> Phenol + CO2 (R01238, EC 4.1.1.61). Catalysed by vanillate/4-hydroxybenzoate decarboxylase subunit C: C2E15_10415; flavin prenyltransferase: C2E15_10410, C2E15_14585; vanillate/4-hydroxybenzoate decarboxylase subunit D: C2E15_10420.
Formate <=> CO2. Formate + NAD+ <=> H+ + CO2 + NADH (R00519, EC 1.17.1.9). Catalysed by formate dehydrogenase major subunit: fdnG (C2E15_00730), C2E15_09650; formate dehydrogenase iron-sulfur subunit: fdxH (C2E15_00725); formate dehydrogenase subunit gamma: C2E15_00720.
S-(Hydroxymethyl)glutathione <=> S-Formylglutathione. S-(Hydroxymethyl)glutathione + NAD+ <=> S-Formylglutathione + NADH + H+ (R06983, EC 1.1.1.284). Catalysed by S-(hydroxymethyl)glutathione dehydrogenase / alcohol dehydrogenase: C2E15_13915.
S-Formylglutathione <=> Formate. S-Formylglutathione + H2O <=> Formate + Glutathione (R00527, EC 3.1.2.12). Catalysed by S-formylglutathione hydrolase: fghA (C2E15_13920).
D-Gluconic acid <=> 6-Phospho-D-gluconate. ATP + D-Gluconic acid <=> ADP + 6-Phospho-D-gluconate (R01737, EC 2.7.1.12). Catalysed by gluconokinase: C2E15_01620.
D-Gluconic acid <=> 2-Keto-D-gluconic acid. D-Gluconic acid + NADP+ <=> 2-Keto-D-gluconic acid + NADPH + H+ (R01739, EC 1.1.1.215). Catalysed by glyoxylate/hydroxypyruvate/2-ketogluconate reductase: C2E15_00295.
D-Gluconic acid <=> 2-Keto-D-gluconic acid. D-Gluconic acid + FAD <=> 2-Keto-D-gluconic acid + FADH2 (R01741, EC 1.1.99.3). Catalysed by gluconate 2-dehydrogenase alpha chain: C2E15_01245, C2E15_19445; gluconate 2-dehydrogenase gamma chain: C2E15_01250, C2E15_19450.
2-Dehydro-3-deoxy-D-gluconate <=> (4S)-4,6-Dihydroxy-2,5-dioxohexanoate. 2-Dehydro-3-deoxy-D-gluconate + NAD+ <=> (4S)-4,6-Dihydroxy-2,5-dioxohexanoate + NADH + H+ (R01542, EC 1.1.1.127). Catalysed by 2-dehydro-3-deoxy-D-gluconate 5-dehydrogenase: kduD (C2E15_09595), kduD (C2E15_14270).
L-Aspartate 4-semialdehyde <=> (2S,4S)-4-Hydroxy-2,3,4,5-tetrahydrodipicolinate. L-Aspartate 4-semialdehyde + Pyruvate <=> (2S,4S)-4-Hydroxy-2,3,4,5-tetrahydrodipicolinate + H2O (R10147, EC 4.3.3.7). Catalysed by 4-hydroxy-tetrahydrodipicolinate synthase: C2E15_15655.
L-2,4-Diaminobutanoate <=> 1,3-Diaminopropane. L-2,4-Diaminobutanoate <=> 1,3-Diaminopropane + CO2 (R07650, EC 4.1.1.86). Catalysed by L-2,4-diaminobutyrate decarboxylase: C2E15_12185, C2E15_19605.
3-Hydroxypimeloyl-CoA <=> 3-Oxopimeloyl-CoA. 3-Hydroxypimeloyl-CoA + NAD+ <=> 3-Oxopimeloyl-CoA + NADH + H+ (R05305, EC 1.1.1.35). Catalysed by 3-hydroxyacyl-CoA dehydrogenase / enoyl-CoA hydratase / 3-hydroxybutyryl-CoA epimerase: fadJ; 3-hydroxyacyl-CoA dehydrogenase / enoyl-CoA hydratase / 3-hydroxybutyryl-CoA epimerase / enoyl-CoA isomerase: C2E15_20065.
3-Oxopimeloyl-CoA <=> Glutaryl-CoA. 3-Oxopimeloyl-CoA + CoA <=> Glutaryl-CoA + Acetyl-CoA (R05586, EC 2.3.1.16). Catalysed by acetyl-CoA acyltransferase: fadI, C2E15_20070.
Xanthine <=> Urate. Xanthine + NAD+ + H2O <=> Urate + NADH + H+ (R02103, EC 1.17.1.4). Catalysed by xanthine dehydrogenase YagR molybdenum-binding subunit: C2E15_13170; xanthine dehydrogenase YagS FAD-binding subunit: C2E15_13165; xanthine dehydrogenase small subunit: xdhA (C2E15_10205); xanthine dehydrogenase large subunit: xdhB (C2E15_10210); xanthine dehydrogenase YagT iron-sulfur-binding subunit: C2E15_13160.
5-Hydroxyisourate <=> 5-Hydroxy-2-oxo-4-ureido-2,5-dihydro-1H-imidazole-5-carboxylate. 5-Hydroxyisourate + H2O <=> 5-Hydroxy-2-oxo-4-ureido-2,5-dihydro-1H-imidazole-5-carboxylate (R06601, EC 3.5.2.17). Catalysed by 5-hydroxyisourate hydrolase: uraH (C2E15_05045), uraH (C2E15_11085).
5-Hydroxy-2-oxo-4-ureido-2,5-dihydro-1H-imidazole-5-carboxylate <=> (S)-Allantoin. 5-Hydroxy-2-oxo-4-ureido-2,5-dihydro-1H-imidazole-5-carboxylate <=> (S)-Allantoin + CO2 (R06604, EC 4.1.1.97). Catalysed by 2-oxo-4-hydroxy-4-carboxy-5-ureidoimidazoline decarboxylase: uraD (C2E15_05040).
(S)-Allantoin <=> Allantoate. (S)-Allantoin + H2O <=> Allantoate (R02425, EC 3.5.2.5). Catalysed by allantoinase: C2E15_04980.
Ammonia <=> L-Glutamine. ATP + L-Glutamate + Ammonia <=> ADP + Orthophosphate + L-Glutamine (R00253, EC 6.3.1.2). Catalysed by glutamine synthetase: glnA (C2E15_21005).
Allantoate <=> (S)-Ureidoglycine. Allantoate + H2O <=> (S)-Ureidoglycine + Ammonia + CO2 (R02423, EC 3.5.3.9). Catalysed by allantoate deiminase: C2E15_05035.
(S)-Allantoin <=> (R)(-)-Allantoin (R03925, EC 5.1.99.3). Catalysed by allantoin racemase: C2E15_04975.
Urate <=> 5-Hydroxyisourate. Urate + NADH + H+ + Oxygen <=> 5-Hydroxyisourate + NAD+ + H2O (R09514, EC 1.14.13.113). Catalysed by FAD-dependent urate hydroxylase: C2E15_10230.
3'-Phosphoadenylyl sulfate <=> Adenylyl sulfate. 3'-Phosphoadenylyl sulfate + H2O <=> Adenylyl sulfate + Orthophosphate (R00508, EC 3.1.3.7). Catalysed by 3'(2'), 5'-bisphosphate nucleotidase: C2E15_18515.
O-Succinyl-L-homoserine + Hydrogen sulfide <=> L-Homocysteine + Succinate (R01288, EC 2.5.1.48). Catalysed by cystathionine gamma-synthase: C2E15_20590.
Thiosulfate <=> Sulfite. Thiosulfate + Cyanide ion <=> Sulfite + Thiocyanate (R01931, EC 2.8.1.1). Catalysed by thiosulfate/3-mercaptopyruvate sulfurtransferase: C2E15_15915; thiosulfate sulfurtransferase: C2E15_01670.
D-Glucose 1-phosphate <=> UDP-glucose. UTP + D-Glucose 1-phosphate <=> Diphosphate + UDP-glucose (R00289, EC 2.7.7.9). Catalysed by UTP--glucose-1-phosphate uridylyltransferase: galU (C2E15_11470), C2E15_13495.
UDP-glucose <=> UDP-glucuronate. UDP-glucose + H2O + 2 NAD+ <=> UDP-glucuronate + 2 NADH + 2 H+ (R00286, EC 1.1.1.22). Catalysed by UDPglucose 6-dehydrogenase: C2E15_11465.
O-Phospho-L-serine <=> L-Serine. O-Phospho-L-serine + H2O <=> L-Serine + Orthophosphate (R00582, EC 3.1.3.3). Catalysed by phosphoserine phosphatase: serB (C2E15_03930).
(R)-Lactate <=> Pyruvate. (R)-Lactate + NAD+ <=> Pyruvate + NADH + H+ (R00704, EC 1.1.1.28). Catalysed by D-lactate dehydrogenase (quinone): C2E15_07110; D-lactate dehydrogenase: C2E15_10860.
Ethanol <=> Acetaldehyde. Ethanol + NADP+ <=> Acetaldehyde + NADPH + H+ (R00746, EC 1.1.1.2). Catalysed by alcohol/geraniol dehydrogenase (NADP+): C2E15_08990; alcohol dehydrogenase (NADP+): C2E15_05510, C2E15_19650.
Ethanol <=> Acetaldehyde. Ethanol + NAD+ <=> Acetaldehyde + NADH + H+ (R00754, EC 1.1.1.1). Catalysed by S-(hydroxymethyl)glutathione dehydrogenase / alcohol dehydrogenase: C2E15_13915; acetaldehyde dehydrogenase / alcohol dehydrogenase: C2E15_11445; alcohol dehydrogenase, propanol-preferring: C2E15_01210.
D-Fructose 1-phosphate <=> Glycerone phosphate. D-Fructose 1-phosphate <=> Glycerone phosphate + D-Glyceraldehyde (R02568, EC 4.1.2.13). Catalysed by fructose-bisphosphate aldolase, class II: C2E15_17305.
D-Glucose 1-phosphate <=> alpha-D-Glucose. D-Glucose 1-phosphate + H2O <=> alpha-D-Glucose + Orthophosphate (R00947, EC 3.1.3.10). Catalysed by glucose-1-phosphatase: C2E15_07910; glucose-1-phosphatase: C2E15_20995.
alpha-D-Glucose <=> beta-D-Glucose (R01602, EC 5.1.3.3). Catalysed by aldose 1-epimerase: galM (C2E15_06855).
beta-D-Glucose <=> beta-D-Glucose 6-phosphate. ATP + beta-D-Glucose <=> ADP + beta-D-Glucose 6-phosphate (R01600, EC 2.7.1.2). Catalysed by glucokinase: C2E15_15290.
alpha-D-Glucose <=> alpha-D-Glucose 6-phosphate. ATP + alpha-D-Glucose <=> ADP + alpha-D-Glucose 6-phosphate (R01786, EC 2.7.1.2). Catalysed by glucokinase: C2E15_15290.
D-Glucose 1-phosphate <=> alpha-D-Glucose 6-phosphate (R00959, EC 5.4.2.2). Catalysed by phosphoglucomutase: C2E15_06600.
Butanal <=> Butanoyl-CoA. Butanal + CoA + NAD+ <=> Butanoyl-CoA + NADH + H+ (R01172, EC 1.2.1.10). Catalysed by acetaldehyde dehydrogenase / alcohol dehydrogenase: C2E15_11445.
myo-Inositol <=> 2,4,6/3,5-Pentahydroxycyclohexanone. myo-Inositol + NAD+ <=> 2,4,6/3,5-Pentahydroxycyclohexanone + NADH + H+ (R01183, EC 1.1.1.18). Catalysed by myo-inositol 2-dehydrogenase / D-chiro-inositol 1-dehydrogenase: C2E15_01470, C2E15_08765, C2E15_12380.
2,4,6/3,5-Pentahydroxycyclohexanone <=> 3D-3,5/4-Trihydroxycyclohexane-1,2-dione. 2,4,6/3,5-Pentahydroxycyclohexanone <=> 3D-3,5/4-Trihydroxycyclohexane-1,2-dione + H2O (R02782, EC 4.2.1.44). Catalysed by inosose dehydratase: iolE (C2E15_01480), iolE (C2E15_08825), iolE (C2E15_12370).
3D-3,5/4-Trihydroxycyclohexane-1,2-dione <=> 5-Deoxy-D-glucuronate. 3D-3,5/4-Trihydroxycyclohexane-1,2-dione + H2O <=> 5-Deoxy-D-glucuronate (R08603, EC 3.7.1.22). Catalysed by 3D-(3,5/4)-trihydroxycyclohexane-1,2-dione acylhydrolase (decyclizing): iolD (C2E15_01465).
5-Deoxy-D-glucuronate <=> 2-Deoxy-5-keto-D-gluconic acid (R08503, EC 5.3.1.30). Catalysed by 5-deoxy-glucuronate isomerase: iolB (C2E15_01450).
2-Deoxy-5-keto-D-gluconic acid <=> 2-Deoxy-5-keto-D-gluconic acid 6-phosphate. 2-Deoxy-5-keto-D-gluconic acid + ATP <=> 2-Deoxy-5-keto-D-gluconic acid 6-phosphate + ADP (R05661, EC 2.7.1.92). Catalysed by 5-dehydro-2-deoxygluconokinase: iolC (C2E15_01460).
Benzoyl phosphate <=> Benzoate. Benzoyl phosphate + H2O <=> Benzoate + Orthophosphate (R01421, EC 3.6.1.7). Catalysed by acylphosphatase: C2E15_07885.
D-Glucuronate <=> D-Fructuronate (R01482, EC 5.3.1.12). Catalysed by glucuronate isomerase: C2E15_18310.
Pyridoxamine <=> Pyridoxal. Pyridoxamine + H2O + Oxygen <=> Pyridoxal + Ammonia + Hydrogen peroxide (R01710, EC 1.4.3.5). Catalysed by pyridoxamine 5'-phosphate oxidase: pdxH (C2E15_09955).
Pyridoxine <=> Pyridoxal. Pyridoxine + Oxygen <=> Pyridoxal + Hydrogen peroxide (R01711, EC 1.4.3.5). Catalysed by pyridoxamine 5'-phosphate oxidase: pdxH.
L-Homoserine <=> O-Phospho-L-homoserine. ATP + L-Homoserine <=> ADP + O-Phospho-L-homoserine (R01771, EC 2.7.1.39). Catalysed by homoserine kinase: C2E15_04020.
O-Phospho-L-homoserine <=> L-Threonine. O-Phospho-L-homoserine + H2O <=> L-Threonine + Orthophosphate (R01466, EC 4.2.3.1). Catalysed by threonine synthase: C2E15_04025.
L-Threonine <=> Glycine. L-Threonine <=> Glycine + Acetaldehyde (R00751, EC 4.1.2.48). Catalysed by threonine aldolase: C2E15_07500.
L-Homoserine <=> L-Aspartate 4-semialdehyde. L-Homoserine + NAD+ <=> L-Aspartate 4-semialdehyde + NADH + H+ (R01773, EC 1.1.1.3). Catalysed by bifunctional aspartokinase / homoserine dehydrogenase 1: C2E15_04015; bifunctional aspartokinase / homoserine dehydrogenase 2: metL.
L-Homoserine <=> L-Aspartate 4-semialdehyde. L-Homoserine + NADP+ <=> L-Aspartate 4-semialdehyde + NADPH + H+ (R01775, EC 1.1.1.3). Catalysed by bifunctional aspartokinase / homoserine dehydrogenase 1: C2E15_04015; bifunctional aspartokinase / homoserine dehydrogenase 2: metL.
L-Homoserine <=> O-Succinyl-L-homoserine. Succinyl-CoA + L-Homoserine <=> CoA + O-Succinyl-L-homoserine (R01777, EC 2.3.1.46). Catalysed by homoserine O-succinyltransferase/O-acetyltransferase: C2E15_19835.
Pectate <=> 4-(4-Deoxy-alpha-D-gluc-4-enuronosyl)-D-galacturonate. Pectate <=> 4-(4-Deoxy-alpha-D-gluc-4-enuronosyl)-D-galacturonate + Pectate (R02361, EC 4.2.2.9). Catalysed by pectate disaccharide-lyase: C2E15_14280.
4-(4-Deoxy-alpha-D-gluc-4-enuronosyl)-D-galacturonate <=> 5-Dehydro-4-deoxy-D-glucuronate. 4-(4-Deoxy-alpha-D-gluc-4-enuronosyl)-D-galacturonate <=> 2 5-Dehydro-4-deoxy-D-glucuronate (R04382, EC 4.2.2.6). Catalysed by oligogalacturonide lyase: C2E15_19430.
L-Rhamnose <=> L-Rhamnulose (R02437, EC 5.3.1.14). Catalysed by L-rhamnose isomerase: C2E15_10670.
L-Rhamnulose <=> L-Rhamnulose 1-phosphate. ATP + L-Rhamnulose <=> ADP + L-Rhamnulose 1-phosphate (R03014, EC 2.7.1.5). Catalysed by rhamnulokinase: C2E15_10675.
L-Rhamnulose 1-phosphate <=> (S)-Lactaldehyde + Glycerone phosphate. L-Rhamnulose 1-phosphate <=> Glycerone phosphate + (S)-Lactaldehyde (R02263, EC 4.1.2.19). Catalysed by rhamnulose-1-phosphate aldolase: rhaD (C2E15_10665).
(S)-Lactaldehyde <=> (S)-Lactate. (S)-Lactaldehyde + NAD+ + H2O <=> (S)-Lactate + NADH + H+ (R01446, EC 1.2.1.22). Catalysed by lactaldehyde dehydrogenase / glycolaldehyde dehydrogenase: C2E15_10695.
L-Rhamnonate <=> 2-Dehydro-3-deoxy-L-rhamnonate. L-Rhamnonate <=> 2-Dehydro-3-deoxy-L-rhamnonate + H2O (R03774, EC 4.2.1.90). Catalysed by L-rhamnonate dehydratase: C2E15_00640.
D-Mannonate <=> D-Fructuronate. D-Mannonate + NAD+ <=> D-Fructuronate + NADH + H+ (R02454, EC 1.1.1.57). Catalysed by fructuronate reductase: C2E15_13740.
N-Succinyl-LL-2,6-diaminoheptanedioate <=> LL-2,6-Diaminoheptanedioate. N-Succinyl-LL-2,6-diaminoheptanedioate + H2O <=> Succinate + LL-2,6-Diaminoheptanedioate (R02734, EC 3.5.1.18). Catalysed by succinyl-diaminopimelate desuccinylase: C2E15_15620.
LL-2,6-Diaminoheptanedioate <=> meso-2,6-Diaminoheptanedioate (R02735, EC 5.1.1.7). Catalysed by diaminopimelate epimerase: C2E15_20245.
meso-2,6-Diaminoheptanedioate <=> L-Lysine. meso-2,6-Diaminoheptanedioate <=> L-Lysine + CO2 (R00451, EC 4.1.1.20). Catalysed by diaminopimelate decarboxylase: C2E15_17140.
D-Fructose <=> D-Fructose 1-phosphate. Protein N(pi)-phospho-L-histidine + D-Fructose <=> Protein histidine + D-Fructose 1-phosphate (R03232, EC 2.7.1.202). Catalysed by fructose PTS system EIIBC or EIIC component: C2E15_13970.
2-Carboxy-2,5-dihydro-5-oxofuran-2-acetate <=> 2-Oxo-2,3-dihydrofuran-5-acetate. 2-Carboxy-2,5-dihydro-5-oxofuran-2-acetate <=> 2-Oxo-2,3-dihydrofuran-5-acetate + CO2 (R03470, EC 4.1.1.44). Catalysed by 4-carboxymuconolactone decarboxylase: C2E15_14130.
Geraniol <=> Geranial. Geraniol + NADP+ <=> Geranial + NADPH + H+ (R03581, EC 1.1.1.183). Catalysed by alcohol/geraniol dehydrogenase (NADP+): C2E15_08990.
7-Methyl-3-oxo-6-octenoyl-CoA <=> 5-Methylhex-4-enoyl-CoA + Acetyl-CoA. 7-Methyl-3-oxo-6-octenoyl-CoA + CoA <=> 5-Methylhex-4-enoyl-CoA + Acetyl-CoA (R08091, EC 2.3.1.16). Catalysed by acetyl-CoA acyltransferase: fadI, C2E15_20070.
(2E)-5-Methylhexa-2,4-dienoyl-CoA <=> 3-Hydroxy-5-methylhex-4-enoyl-CoA. (2E)-5-Methylhexa-2,4-dienoyl-CoA + H2O <=> 3-Hydroxy-5-methylhex-4-enoyl-CoA (R08093, EC 4.2.1.17). Catalysed by 3-hydroxyacyl-CoA dehydrogenase / enoyl-CoA hydratase / 3-hydroxybutyryl-CoA epimerase: fadJ; 3-hydroxyacyl-CoA dehydrogenase / enoyl-CoA hydratase / 3-hydroxybutyryl-CoA epimerase / enoyl-CoA isomerase: C2E15_20065.
3-Hydroxy-5-methylhex-4-enoyl-CoA <=> 5-Methyl-3-oxo-4-hexenoyl-CoA. 3-Hydroxy-5-methylhex-4-enoyl-CoA + NAD+ <=> 5-Methyl-3-oxo-4-hexenoyl-CoA + NADH + H+ (R08094, EC 1.1.1.35). Catalysed by 3-hydroxyacyl-CoA dehydrogenase / enoyl-CoA hydratase / 3-hydroxybutyryl-CoA epimerase: fadJ; 3-hydroxyacyl-CoA dehydrogenase / enoyl-CoA hydratase / 3-hydroxybutyryl-CoA epimerase / enoyl-CoA isomerase: C2E15_20065.
5-Methyl-3-oxo-4-hexenoyl-CoA <=> 3-Methylcrotonyl-CoA. 5-Methyl-3-oxo-4-hexenoyl-CoA + CoA <=> 3-Methylcrotonyl-CoA + Acetyl-CoA (R08095, EC 2.3.1.16). Catalysed by acetyl-CoA acyltransferase: fadI, C2E15_20070.
O-Phospho-L-serine <=> 3-Phosphonooxypyruvate. O-Phospho-L-serine + 2-Oxoglutarate <=> 3-Phosphonooxypyruvate + L-Glutamate (R04173, EC 2.6.1.52). Catalysed by phosphoserine aminotransferase: C2E15_07625.
2,3,4,5-Tetrahydrodipicolinate <=> (2S,4S)-4-Hydroxy-2,3,4,5-tetrahydrodipicolinate. 2,3,4,5-Tetrahydrodipicolinate + NAD+ + H2O <=> (2S,4S)-4-Hydroxy-2,3,4,5-tetrahydrodipicolinate + NADH + H+ (R04198, EC 1.17.1.8). Catalysed by 4-hydroxy-tetrahydrodipicolinate reductase: C2E15_04110.
2,3,4,5-Tetrahydrodipicolinate <=> (2S,4S)-4-Hydroxy-2,3,4,5-tetrahydrodipicolinate. 2,3,4,5-Tetrahydrodipicolinate + NADP+ + H2O <=> (2S,4S)-4-Hydroxy-2,3,4,5-tetrahydrodipicolinate + NADPH + H+ (R04199, EC 1.17.1.8). Catalysed by 4-hydroxy-tetrahydrodipicolinate reductase: C2E15_04110.
Protoanemonin <=> cis-Acetylacrylate. Protoanemonin + H2O <=> cis-Acetylacrylate (R05510, EC 3.1.1.45). Catalysed by carboxymethylenebutenolidase: C2E15_19365, C2E15_20135.
2,3,4,5-Tetrahydrodipicolinate <=> N-Succinyl-2-L-amino-6-oxoheptanedioate. Succinyl-CoA + 2,3,4,5-Tetrahydrodipicolinate + H2O <=> CoA + N-Succinyl-2-L-amino-6-oxoheptanedioate (R04365, EC 2.3.1.117). Catalysed by 2,3,4,5-tetrahydropyridine-2,6-dicarboxylate N-succinyltransferase: dapD (C2E15_04725).
N-Succinyl-LL-2,6-diaminoheptanedioate <=> N-Succinyl-2-L-amino-6-oxoheptanedioate. N-Succinyl-LL-2,6-diaminoheptanedioate + 2-Oxoglutarate <=> N-Succinyl-2-L-amino-6-oxoheptanedioate + L-Glutamate (R04475, EC 2.6.1.17). Catalysed by acetylornithine/N-succinyldiaminopimelate aminotransferase: C2E15_01910.
cis-4-Carboxymethylenebut-2-en-4-olide <=> 2-Maleylacetate. cis-4-Carboxymethylenebut-2-en-4-olide + H2O <=> 2-Maleylacetate (R03893, EC 3.1.1.45). Catalysed by carboxymethylenebutenolidase: C2E15_19365, C2E15_20135.
trans-3-Chloro-2-propene-1-ol <=> trans-3-Chloroallyl aldehyde. trans-3-Chloro-2-propene-1-ol + NAD+ <=> trans-3-Chloroallyl aldehyde + NADH + H+ (R05233, EC 1.1.1.1). Catalysed by S-(hydroxymethyl)glutathione dehydrogenase / alcohol dehydrogenase: C2E15_13915; acetaldehyde dehydrogenase / alcohol dehydrogenase: C2E15_11445; alcohol dehydrogenase, propanol-preferring: C2E15_01210.
cis-3-Chloro-2-propene-1-ol <=> cis-3-Chloroallyl aldehyde. cis-3-Chloro-2-propene-1-ol + NAD+ <=> cis-3-Chloroallyl aldehyde + NADH + H+ (R05234, EC 1.1.1.1). Catalysed by S-(hydroxymethyl)glutathione dehydrogenase / alcohol dehydrogenase: C2E15_13915; acetaldehyde dehydrogenase / alcohol dehydrogenase: C2E15_11445; alcohol dehydrogenase, propanol-preferring: C2E15_01210.
Benzoylacetyl-CoA <=> Benzoyl-CoA. Benzoylacetyl-CoA + CoA <=> Benzoyl-CoA + Acetyl-CoA (R05506, EC 2.3.1.16). Catalysed by acetyl-CoA acyltransferase: fadI, C2E15_20070.
cis-2-Chloro-4-carboxymethylenebut-2-en-1,4-olide <=> 2-Chloromaleylacetate. cis-2-Chloro-4-carboxymethylenebut-2-en-1,4-olide + H2O <=> 2-Chloromaleylacetate (R05511, EC 3.1.1.45). Catalysed by carboxymethylenebutenolidase: C2E15_19365, C2E15_20135.
trans-4-Carboxymethylenebut-2-en-4-olide <=> 2-Maleylacetate. trans-4-Carboxymethylenebut-2-en-4-olide + H2O <=> 2-Maleylacetate (R06838, EC 3.1.1.45). Catalysed by carboxymethylenebutenolidase: C2E15_19365, C2E15_20135.
D-Mannonate <=> 2-Dehydro-3-deoxy-D-gluconate. D-Mannonate <=> 2-Dehydro-3-deoxy-D-gluconate + H2O (R05606, EC 4.2.1.8). Catalysed by mannonate dehydratase: uxuA (C2E15_01420); mannonate dehydratase: C2E15_13725.
2,5-Dichloro-carboxymethylenebut-2-en-4-olide <=> 2,5-Dichloro-4-oxohex-2-enedioate. 2,5-Dichloro-carboxymethylenebut-2-en-4-olide + H2O <=> 2,5-Dichloro-4-oxohex-2-enedioate (R06835, EC 3.1.1.45). Catalysed by carboxymethylenebutenolidase: C2E15_19365, C2E15_20135.
1-Hydroxymethylnaphthalene <=> 1-Naphthaldehyde. 1-Hydroxymethylnaphthalene + NAD+ <=> 1-Naphthaldehyde + NADH + H+ (R06917, EC 1.1.1.1). Catalysed by S-(hydroxymethyl)glutathione dehydrogenase / alcohol dehydrogenase: C2E15_13915; acetaldehyde dehydrogenase / alcohol dehydrogenase: C2E15_11445; alcohol dehydrogenase, propanol-preferring: C2E15_01210.
(2-Naphthyl)methanol <=> 2-Naphthaldehyde. (2-Naphthyl)methanol + NAD+ <=> 2-Naphthaldehyde + NADH + H+ (R06927, EC 1.1.1.1). Catalysed by S-(hydroxymethyl)glutathione dehydrogenase / alcohol dehydrogenase: C2E15_13915; acetaldehyde dehydrogenase / alcohol dehydrogenase: C2E15_11445; alcohol dehydrogenase, propanol-preferring: C2E15_01210.
Trinitrotoluene <=> 4-Hydroxylamino-2,6-dinitrotoluene. Trinitrotoluene + 2 NADPH + 2 H+ <=> 4-Hydroxylamino-2,6-dinitrotoluene + 2 NADP+ + H2O (R08014, EC 1.-.-.-). Catalysed by nitroreductase: C2E15_07415.
Trinitrotoluene <=> 4-Hydroxylamino-2,6-dinitrotoluene. Trinitrotoluene + 2 NADH + 2 H+ <=> 4-Hydroxylamino-2,6-dinitrotoluene + 2 NAD+ + H2O (R08017, EC 1.-.-.-). Catalysed by nitroreductase: C2E15_07415.
Trinitrotoluene <=> 2-Hydroxylamino-4,6-dinitrotoluene. Trinitrotoluene + 2 NADH + 2 H+ <=> 2-Hydroxylamino-4,6-dinitrotoluene + 2 NAD+ + H2O (R08042, EC 1.-.-.-). Catalysed by nitroreductase: C2E15_07415.
Nerol <=> cis-Citral. Nerol + NADP+ <=> cis-Citral + NADPH + H+ (R08083, EC 1.1.1.183). Catalysed by alcohol/geraniol dehydrogenase (NADP+): C2E15_08990.
5-Fluoromuconolactone <=> 2-Maleylacetate. 5-Fluoromuconolactone + H2O <=> 2-Maleylacetate + Hydrofluoric acid (R08120, EC 3.1.1.45). Catalysed by carboxymethylenebutenolidase: C2E15_19365, C2E15_20135.
4-Fluoromuconolactone <=> 2-Maleylacetate. 4-Fluoromuconolactone + H2O <=> 2-Maleylacetate + Hydrofluoric acid (R08121, EC 3.1.1.45). Catalysed by carboxymethylenebutenolidase: C2E15_19365, C2E15_20135.
2,3,5-Trichlorodienelactone <=> 2,3,5-Trichloromaleylacetate. 2,3,5-Trichlorodienelactone + H2O <=> 2,3,5-Trichloromaleylacetate (R09136, EC 3.1.1.45). Catalysed by carboxymethylenebutenolidase: C2E15_19365, C2E15_20135.
3-Chloro-2-methyldienelactone <=> 3-Chloro-2-methylmaleylacetate. 3-Chloro-2-methyldienelactone + H2O <=> 3-Chloro-2-methylmaleylacetate (R09220, EC 3.1.1.45). Catalysed by carboxymethylenebutenolidase: C2E15_19365, C2E15_20135.
2-Chloro-5-methyl-cis-dienelactone <=> 2-Chloro-5-methylmaleylacetate. 2-Chloro-5-methyl-cis-dienelactone + H2O <=> 2-Chloro-5-methylmaleylacetate (R09222, EC 3.1.1.45). Catalysed by carboxymethylenebutenolidase: C2E15_19365, C2E15_20135.
Ethanol <=> Acetaldehyde. Ethanol + Ubiquinone <=> Acetaldehyde + Ubiquinol (R09479, EC 1.1.5.5). Catalysed by alcohol dehydrogenase (quinone), cytochrome c subunit: C2E15_19440.
1D-chiro-Inositol <=> 1-Keto-D-chiro-inositol. 1D-chiro-Inositol + NAD+ <=> 1-Keto-D-chiro-inositol + NADH + H+ (R09951, EC 1.1.1.369). Catalysed by myo-inositol 2-dehydrogenase / D-chiro-inositol 1-dehydrogenase: C2E15_01470, C2E15_08765, C2E15_12380.
1-Keto-D-chiro-inositol <=> 2,4,6/3,5-Pentahydroxycyclohexanone (R09952, EC 5.3.99.11). Catalysed by 2-keto-myo-inositol isomerase: C2E15_01440.
Methanesulfonic acid <=> Sulfite. Methanesulfonic acid + Reduced FMN + Oxygen <=> FMN + Sulfite + H2O + Formaldehyde (R10206, EC 1.14.14.34, 1.14.14.5). Catalysed by FMN reductase: C2E15_07765; alkanesulfonate monooxygenase: ssuD (C2E15_07755).
Oxamate <=> Ammonia + Oxalate. Oxamate + H2O <=> Oxalate + Ammonia (R11617, EC 3.5.1.126). Catalysed by oxamate amidohydrolase: C2E15_05000.
3,24-Dioxocholest-4-en-26-oyl-CoA <=> 3-Oxochol-4-en-24-oyl-CoA. 3,24-Dioxocholest-4-en-26-oyl-CoA + CoA <=> 3-Oxochol-4-en-24-oyl-CoA + Propanoyl-CoA (R13467, EC 2.3.1.16). Catalysed by acetyl-CoA acyltransferase: fadI, C2E15_20070.
3,22-Dioxochol-4-en-24-oyl-CoA <=> 3-Oxopregnene-20-carboxyl-CoA. 3,22-Dioxochol-4-en-24-oyl-CoA + CoA <=> 3-Oxopregnene-20-carboxyl-CoA + Acetyl-CoA (R13471, EC 2.3.1.16). Catalysed by acetyl-CoA acyltransferase: fadI, C2E15_20070.
3-[(3aS,4S,5R,7aS)-5-Hydroxy-7a-methyl-1-oxooctahydro-1H-inden-4-yl]-3-oxopropanoyl-CoA <=> (3aS,4S,5R,7aS)-5-Hydroxy-7a-methyl-1-oxooctahydro-1H-indene-4-carboxyl-CoA + Acetyl-CoA. 3-[(3aS,4S,5R,7aS)-5-Hydroxy-7a-methyl-1-oxooctahydro-1H-inden-4-yl]-3-oxopropanoyl-CoA + CoA <=> (3aS,4S,5R,7aS)-5-Hydroxy-7a-methyl-1-oxooctahydro-1H-indene-4-carboxyl-CoA + Acetyl-CoA (R13479, EC 2.3.1.16). Catalysed by acetyl-CoA acyltransferase: fadI, C2E15_20070.
9-Carboxy-6-methyl-3,7-dioxononanoyl-CoA <=> 7-Carboxy-4-methyl-5-oxoheptanoyl-CoA. 9-Carboxy-6-methyl-3,7-dioxononanoyl-CoA + CoA <=> 7-Carboxy-4-methyl-5-oxoheptanoyl-CoA + Acetyl-CoA (R13483, EC 2.3.1.16). Catalysed by acetyl-CoA acyltransferase: fadI, C2E15_20070.

## Other genes on the map
C2E15_09600: 5-dehydro-4-deoxy-D-glucuronate isomerase [K01815; EC 5.3.1.17]
fdx (C2E15_15935): ISC system 2Fe-2S type ferredoxin [K04755]
C2E15_19435: cupin domain-containing protein [K26933; EC 4.2.99.25]

Name of this pathway: Microbial metabolism in diverse environments - Mixta gaviniae
KEGG pathway pgz01120

## Modules complete in this genome
Pentose phosphate pathway (Pentose phosphate cycle) (M00004)
Pentose phosphate pathway, oxidative phase, glucose-6P => ribulose-5P (M00006)
Pentose phosphate pathway, non-oxidative phase, fructose-6P => ribose-5P (M00007)
Assimilatory sulfate reduction, sulfate => H2S (M00176)
Assimilatory nitrate reduction, nitrate => ammonia (M00531)
Dissimilatory nitrate reduction, nitrate => ammonia (M00530)
Galacturonate degradation, bacteria, galacturonate => pyruvate + glyceraldehyde-3P (M00631)
Phosphate acetyltransferase-acetate kinase pathway, acetyl-CoA => acetate (M00579)
CAM (Crassulacean acid metabolism), dark (M00168)
